Gut microbiome atlas model msp_0674: Methane metabolism
Organism: [Eubacterium] sp. 2789STDY5834909 (metagenomic species pangenome msp_0674)
6 reactions.
The model file names no subsystems; reactions are grouped by the subsystem or pathway that their identifiers have in BiGG, VMH, KEGG or MetaCyc, so a group may be only a fragment of its pathway.

reaction | equation | compartment | EC | gene rule | PMID
rxn03644 | D-arabino-6-Phospho-hex-3-ulose <=> D-fructose-6-phosphate | cytosol | 5.-.-.- | - | -
ATP:D-fructose-6-phosphate 1-phosphotransferase | ATP + D-fructose-6-phosphate => ADP + D-fructose-1,6-bisphosphate | cytosol | 2.7.1.11 | - | -
D-Fructose-1,6-bisphosphate 1-phosphohydrolase | H2O + D-fructose-1,6-bisphosphate => Phosphate + H+ + D-fructose-6-phosphate | cytosol | 3.1.3.11 | - | -
D-Fructose-1,6-bisphosphate D-glyceraldehyde-3-phosphate-lyase | D-fructose-1,6-bisphosphate <=> Glycerone-phosphate + Glyceraldehyde3-phosphate | cytosol | 4.1.2.13 | - | -
rxn07849 | H2O + Formylmethanofuran <=> Formate + Methanofuran | cytosol | 1.2.99.5 | - | -
Formate:NADP+ oxidoreductase | NADP + Formate => NADPH + CO2 | cytosol | 1.2.1.43 | - | -